test (mcpalumbo/fasttarget): homolactic fermentation
Organism: an organism or community that the file does not name
8 reactions and 6 genes.
The model file names no subsystems; reactions are grouped by the subsystem or pathway that their identifiers have in BiGG, VMH, KEGG or MetaCyc, so a group may be only a fragment of its pathway.

- alpha-D-glucose 6-phosphate ⇌ beta-D-fructofuranose 6-phosphate in the CCO-CYTOSOL. beta-D-Glucose 6-phosphate ketol-isomerase (EC 5.3.1.9), encoded by MPN_RS01385.
- beta-D-fructofuranose 1,6-bisphosphate ⇌ glycerone phosphate + D-glyceraldehyde 3-phosphate in the CCO-CYTOSOL. 1,6-Diphosphofructose aldolase (EC 4.1.2.13), encoded by fba.
- D-glyceraldehyde 3-phosphate ⇌ glycerone phosphate in the CCO-CYTOSOL. D-Glyceraldehyde-3-phosphate ketol-isomerase (EC 5.3.1.1), encoded by tpiA.
- D-glyceraldehyde 3-phosphate + phosphate + NAD+ ⇌ H+ + 3-phospho-D-glyceroyl phosphate + NADH in the CCO-CYTOSOL. D-Glyceraldehyde-3-phosphate:NAD+ oxidoreductase(phosphorylating) (EC 1.2.1.12), no gene assigned.
- 3-phospho-D-glycerate + ATP ⇌ 3-phospho-D-glyceroyl phosphate + ADP in the CCO-CYTOSOL. ATP:3-phospho-D-glycerate 1-phosphotransferase (EC 2.7.2.3), encoded by pgk.
- (S)-lactate + NAD+ ⇌ pyruvate + NADH + H+ in the CCO-CYTOSOL. (S)-Lactate:NAD+ oxidoreductase (EC 1.1.1.27), encoded by MPN_RS03805.
- 2-phospho-D-glycerate ⇌ 3-phospho-D-glycerate in the CCO-CYTOSOL. 2-Phospho-D-glycerate 2,3-phosphomutase (EC 5.4.2.11), no gene assigned.
- H+ + phosphoenolpyruvate + ADP → pyruvate + ATP in the CCO-CYTOSOL. ATP:pyruvate O2-phosphotransferase (EC 2.7.1.40), encoded by pyk.

Genes: MPN_RS01385, fba, MPN_RS03805, pgk, tpiA, pyk